Aromatic Compounds Degradation, Toluene Pathway in an organism or community that the file does not name
Subsystem of SRR9219993.asm1 (Gibbons-Lab/2021_microbiome_course_data), a genome-scale metabolic model of an organism or community that the file does not name. It holds 9 reactions and 1 gene.
The model file names no subsystems; reactions are grouped by the subsystem or pathway that their identifiers have in BiGG, VMH, KEGG or MetaCyc, so a group may be only a fragment of its pathway.

1. Toluene monooxygenase  pWW0 (PXMO), EC 1.14.13.-
   H+ + Nicotinamide adenine dinucleotide - reduced + O2 + P-methyltoluene → 4-methylbenzyl alcohol + H2O + Nicotinamide adenine dinucleotide  (cytosol)

2. Benzyl alcohol dehydrogenase (4MBZALDH), EC 1.1.1.21, 1.1.1.90
   4-methylbenzyl alcohol + Nicotinamide adenine dinucleotide → P-methylbenzaldehyde + H+ + Nicotinamide adenine dinucleotide - reduced  (cytosol)

3. Benzaldehyde dehydrogenase (4MBZDH), EC 1.2.1.28, 1.2.1.3, 1.2.1.7
   P-methylbenzaldehyde + H2O + Nicotinamide adenine dinucleotide → 2 H+ + Nicotinamide adenine dinucleotide - reduced + P-toluate  (cytosol)

4. Benzoate 1 2 dioxygenase (PTOLDOX), EC 1.14.12.-, 1.14.12.10
   H+ + Nicotinamide adenine dinucleotide - reduced + O2 + P-toluate → Cis-1,2-Dihydroxy-4-methylcyclohexa-3,5-diene-1-carboxylate + Nicotinamide adenine dinucleotide  (cytosol)

5. 1 2 dihydrodihydroxybenzoate dehydrogenase (DH4MCHCDH), EC 1.3.1.67
   Cis-1,2-Dihydroxy-4-methylcyclohexa-3,5-diene-1-carboxylate + Nicotinamide adenine dinucleotide → 4-Methylcatechol + CO2 + Nicotinamide adenine dinucleotide - reduced  (cytosol)

6. Catechol 2 3 dioxygenase (4MCAT23DOX), EC 1.13.11.2
   4-Methylcatechol + O2 → H+ + 2-Hydroxy-5-methyl-cis,cis-muconic semialdehyde  (cytosol)

7. 2 hydroxymuconic semi aldehyde  p xylene (HMSH2), EC 3.7.1.9
   H2O + 2-Hydroxy-5-methyl-cis,cis-muconic semialdehyde → 2-Hydroxy-cis-hex-2,4-dienoate + Formate + H+  (cytosol)

8. 2 oxopent 4 enoate hydratase p xylene (OP4ENH2), EC 4.2.1.132, 4.2.1.80
   2-Hydroxy-cis-hex-2,4-dienoate + H2O → 4-Hydroxy-2-oxohexanoic acid  (cytosol)

9. 4-hydroxy-2-oxopentanoate aldolase(p-xylene) (HOPNTAL2), EC 4.1.2.n4, 4.1.3.39, 4.1.3.43
   4-Hydroxy-2-oxohexanoic acid → Propanal + Pyruvate  (cytosol)
   Genes: k141_2949_50